Riboflavin metabolism in Capnocytophaga gingivalis
Subsystem of 1017.4 (emmamglass/ProbioticsAndWomensHealth), a genome-scale metabolic model of Capnocytophaga gingivalis. It holds 10 reactions and 10 genes.
The model file names no subsystems; reactions are grouped by the subsystem or pathway that their identifiers have in BiGG, VMH, KEGG or MetaCyc, so a group may be only a fragment of its pathway.
The model names genes by KEGG entries, such as arn:CGK93_10245. These are probably homologs, not this organism's own genes.

reaction | equation | compartment | EC | gene rule | PMID
rxn32287_c: GTP 7,8-8,9-dihydrolase (diphosphate-forming) | 3 H2O + GTP → 2,5-Diamino-6-(5'-phosphoribosylamino)-4-pyrimidineone + PPi + Formate + 3 H+ | cytosol | 3.5.4.25 | arn:CGK93_10245 or pgb:H744_1c1221 or cgh:CGC50_13210 | -
rxn32932_c: 2,5-Diamino-6-hydroxy-4-(5-phosphoribosylamino)-pyrimidine 2-aminohydrolase | H2O + H+ + 2,5-Diamino-6-(5'-phosphoribosylamino)-4-pyrimidineone → 5-Amino-6--5-phosphoribosylaminouracil + NH3 | cytosol | 3.5.4.26 | cgh:CGC50_02175 | -
rxn33143_c: 5-Amino-6-(5-Phosphoribitylamino)Uracil:Nadp+ 1'-Oxidoreductase | 5-Amino-6--5-phosphoribitylaminouracil + NADP ⇌ NADPH + H+ + 5-Amino-6--5-phosphoribosylaminouracil | cytosol | 1.1.1.193 | cgh:CGC50_02175 | -
rxn31834_c: 5-amino-6-(5-phosphoribitylamino)uracil phosphatase | H2O + 5-Amino-6--5-phosphoribitylaminouracil → Phosphate + 4--1-D-Ribitylamino-5-aminouracil | cytosol | 3.1.3.-, 3.1.3.104 | scv:A4G25_05025 or erm:EYR00_08350 | -
rxn32021_c: 5-amino-6-(D-ribitylamino)uracil butanedionetransferase | 3-4-dihydroxy-2-butanone4-phosphate + 4--1-D-Ribitylamino-5-aminouracil → 2 H2O + Phosphate + H+ + 6-7-Dimethyl-8--1-D-ribityllumazine | cytosol | 2.5.1.78 | cgh:CGC50_04055 | -
rxn32591_c: 6,7-Dimethyl-8-(1-D-ribityl)lumazine:6,7-dimethyl-8-(1-D-ribityl) | 2 6-7-Dimethyl-8--1-D-ribityllumazine + H+ → Riboflavin + 4--1-D-Ribitylamino-5-aminouracil | cytosol | 2.5.1.9 | cgh:CGC50_12670 | -
rxn32424_c: ATP:riboflavin 5'-phosphotransferase | ATP + Riboflavin ⇌ FMN + ADP | cytosol | 2.7.1.26 | sbr:SY1_23010 or cgh:CGC50_06980 | -
rxn33129_c: ATP:FMN adenylyltransferase | ATP + FMN → PPi + FAD | cytosol | 2.7.7.2 | sbr:SY1_23010 or cgh:CGC50_06980 | -
rxn38689_c: Fmn Hydrolase | H2O + FMN → Phosphate + H+ + Riboflavin | cytosol | 3.1.3.-, 3.1.3.102, 3.1.3.2 | erm:EYR00_08350 | -
rxn32814_c: 3,4-Dihydroxy-2-butanone 4-phosphate synthase | D-Ribulose5-phosphate → Formate + H+ + 3-4-dihydroxy-2-butanone4-phosphate | cytosol | 4.1.99.12 | cgh:CGC50_13210 | -

Genes: cgh:CGC50_12670, sbr:SY1_23010, cgh:CGC50_06980, arn:CGK93_10245, pgb:H744_1c1221, cgh:CGC50_13210, cgh:CGC50_02175, cgh:CGC50_04055, scv:A4G25_05025, erm:EYR00_08350